Cardiolipin Biosynthesis CL(14:1(9Z)/18:1(11Z)/20:1(11Z)/20:1(11Z)) (SMP0010466, PW011324)

Organism: Saccharomyces cerevisiae
Category: Metabolic

Description:
The biosynthesis of cardiolipin (CL) begins in the endoplasmic reticulum. Glycerone phosphate interacts with an NADPH resulting in the release of NADP and glycerol 3-phosphate. Glycerol 3-phosphate reacts with glycerol-3-phosphate O-acyltransferase resulting in the release of 1-acyl-sn-glycerol 3-phosphate (lysophosphatidic acid or LysoPA). The resulting compound reacts with an acyl-CoA via lysophosphatidate acyltransferase, resulting in the release of a phosphatidic acid (PA or 1,2-diacyl-sn-glycerol 3-phosphate). Phosphatidic acid is transported to the mitochondrial outer membrane. Once in, it gets transported into the mitochondrial inner membrane. The phosphatidic acid reacts with cytidine triphosphate through a phosphatidate cytidyltransferase resulting in the release of a CDP-diacylglycerol (CDP-DG). The resulting compound reacts with a glycerol 3-phosphate through a CDP-diacylglycerol-glycerol-3-phosphate 3-phosphatidyltransferase resulting in the release of cytidine monophosphate and phosphatidylglycerophosphate (PGP). PGP reacts with phosphatidylglycerophosphatase GEP4 resulting in the release of phosphatidylglycerol (PG). PG reacts with a CDP-DG through a cardiolipin synthase resulting in the release of CL and cytidine monophosphate. Cardiolipin remodelling begins with the removal of an acyl chain to form 1-monolysocardiolipin (1-MLCL) via the lipase Cld1p. This is followed by the enzyme Taz1p transferring an acyl chain from a phospholipid (e.g. phosphatidylcholine) to reform cardiolipin.

Proteins:
Glycerol-3-phosphate O-acyltransferase 2 (GPT2, P36148); Glycerol-3-phosphate O-acyltransferase 1 (SCT1, P32784); acyl-CoA:lyso-phospholipid acyltransferase (ALE1, Q08548); Probable 1-acyl-sn-glycerol-3-phosphate acyltransferase (SLC1, P33333); Lipase 4 (TGL4, P36165); Lysophosphatidic acid:oleoyl-CoA acyltransferase 1 (LOA1, Q06508); Lipase 5 (TGL5, Q12043); CDP-diacylglycerol--glycerol-3-phosphate 3-phosphatidyltransferase (PGS1, P25578); Phosphatidate cytidylyltransferase, mitochondrial (TAM41, P53230); Phosphatidylglycerophosphatase GEP4, mitochondrial (GEP4, P38812); Protein UPS1, mitochondrial (UPS1, Q05776); Mitochondrial distribution and morphology protein 34 (MDM34, P53083); Phosphatidate cytidylyltransferase (CDS1, P38221); Mitochondrial distribution and morphology protein 35 (MDM35, O60200); Maintenance of mitochondrial morphology protein 1 (MMM1, P41800); Mitochondrial distribution and morphology protein 10 (MDM10, P18409); Mitochondrial distribution and morphology protein 12 (MDM12, Q92328); Cardiolipin synthase (CMP-forming) (CRD1, Q07560); lipase Cldp1 (CENPK1137D_3078, N1P9W4); transacylase Taz1p (CENPK1137D_1833, N1NWI7)

Metabolites:
(2E)-Hexadecenoyl-CoA; 1-MLCL(0:0/16:0/16:0/16:0); 1-palmitoylglycerol 3-phosphate; 2-MLCL(16:0/16:0/16:0/0:0); CDP-DG(14:1(9Z)/18:1(11Z)); CDP-DG(20:1(11Z)/20:1(11Z)); CL(14:1(9Z)/18:1(11Z)/20:1(11Z)/20:1(11Z)); Coenzyme A; Cytidine monophosphate; Cytidine triphosphate; Glycerol 3-phosphate; Glycerone phosphate; Hydrogen Ion; NADP; NADPH; PA(14:1(9Z)/18:1(11Z)); PG(14:1(9Z)/18:1(11Z)); PGP(14:1(9Z)/18:1(11Z)); Palmityl-CoA; Phosphate; Pyrophosphate; Water

Reactions and transport:
1. Hydrogen Ion + Glycerone phosphate + NADPH => NADP + Glycerol 3-phosphate
2. (2E)-Hexadecenoyl-CoA + Glycerol 3-phosphate => Coenzyme A + 1-palmitoylglycerol 3-phosphate; enzyme: Glycerol-3-phosphate O-acyltransferase (GPT2, SCT1)
3. Palmityl-CoA + 1-palmitoylglycerol 3-phosphate => Coenzyme A + PA(14:1(9Z)/18:1(11Z)); enzyme: oleoyl-CoA: lysophosphatidate acyltransferase (LOA1, ALE1, TGL4, SLC1, TGL5)
4. Transport: PA(14:1(9Z)/18:1(11Z)) [Endoplasmic Reticulum] => PA(14:1(9Z)/18:1(11Z)) [Mitochondrial Outer Membrane]; transporter: ERMES COMPLEX (MMM1, MDM12, MDM10, MDM34)
5. Transport: PA(14:1(9Z)/18:1(11Z)) [Mitochondrial Outer Membrane] => PA(14:1(9Z)/18:1(11Z)) [Inner Membrane]; transporter: Ups1/Mdm35p heterodimer (UPS1, MDM35)
6. Cytidine triphosphate + PA(14:1(9Z)/18:1(11Z)) + Hydrogen Ion => CDP-DG(14:1(9Z)/18:1(11Z)) + Pyrophosphate; enzyme: Phosphatidate cytidylyltransferase (CDS1, TAM41); EC 2.7.7.41
7. CDP-DG(14:1(9Z)/18:1(11Z)) + Glycerol 3-phosphate => Cytidine monophosphate + PGP(14:1(9Z)/18:1(11Z)) + Hydrogen Ion; enzyme: CDP-diacylglycerol--glycerol-3-phosphate 3-phosphatidyltransferase (PGS1); EC 2.7.8.5
8. PGP(14:1(9Z)/18:1(11Z)) + Water => PG(14:1(9Z)/18:1(11Z)) + Phosphate; enzyme: Phosphatidylglycerophosphatase GEP4, mitochondrial (GEP4); EC 3.1.3.27
9. PG(14:1(9Z)/18:1(11Z)) + CDP-DG(20:1(11Z)/20:1(11Z)) => Cytidine monophosphate + Hydrogen Ion + CL(14:1(9Z)/18:1(11Z)/20:1(11Z)/20:1(11Z)); enzyme: Cardiolipin synthase (CMP-forming) (CRD1); EC 2.7.8.41
10. CL(14:1(9Z)/18:1(11Z)/20:1(11Z)/20:1(11Z)) => CL(14:1(9Z)/18:1(11Z)/20:1(11Z)/20:1(11Z)) (the change is not specified)
11. CL(14:1(9Z)/18:1(11Z)/20:1(11Z)/20:1(11Z)) => 1-MLCL(0:0/16:0/16:0/16:0); enzyme: lipase Cldp1 (CENPK1137D_3078)
12. 1-MLCL(0:0/16:0/16:0/16:0) => 2-MLCL(16:0/16:0/16:0/0:0)
13. 2-MLCL(16:0/16:0/16:0/0:0) => 2-MLCL(16:0/16:0/16:0/0:0) (the change is not specified)
14. 2-MLCL(16:0/16:0/16:0/0:0) => CL(14:1(9Z)/18:1(11Z)/20:1(11Z)/20:1(11Z)); enzyme: transacylase Taz1p (CENPK1137D_1833)